Styrene degradation in Pseudomonas putida (strain DOT-T1E)
Subsystem of Path2Models BMID000000142570, a genome-scale metabolic model of Pseudomonas putida (strain DOT-T1E). It holds 5 reactions and 6 genes.
The model assigns no subsystems; reactions are grouped by the KEGG pathway of their KEGG reaction, so a group may be only a fragment of its pathway. Arrows are two-way because the pipeline did not curate directions.

reaction | equation | compartment | EC | gene rule | PMID
MNXR2959_i: Homogentisate:oxygen 1,2-oxidoreductase (decyclizing) | H(+) + 4-maleylacetoacetate <=> homogentisate + dioxygen | intracellular | 1.13.11.5 | T1E_1557 | -
MNXR2339_i: 4-fumarylacetoacetate fumarylhydrolase | H2O + 4-fumarylacetoacetate(2-) <=> H(+) + acetoacetate + fumarate(2-) | intracellular | 3.7.1.2 | T1E_1558 or T1E_5649 | -
MNXR706_i: 2-phenylacetamide amidohydrolase | H(+) + H2O + 2-phenylacetamide <=> H(+) + NH4(+) + phenylacetate | intracellular | 3.5.1.4 | T1E_3819 or T1E_5680 | -
MNXR55043_i: R05551 | H2O + acrylamide <=> acrylate + NH4(+) | intracellular | 3.5.1.4, 3.5.1.49 | T1E_3819 or T1E_5680 | -
MNXR16036_i: R05354 | H(+) + NADH(2-) + 3-Vinylcatechol <=> 3-ethenylcyclohexa-3,5-diene-1,2-diol + NAD(+) | intracellular | 1.3.1.19 | T1E_4270 | -